One subsystem of Lactobacillus rhamnosus strain 308 (Tjmoutinho/Lactobacillus), a genome-scale metabolic model of Lacticaseibacillus rhamnosus: 11 reactions and 7 genes.
The model file names no subsystems; reactions are grouped by the subsystem or pathway that their identifiers have in BiGG, VMH, KEGG or MetaCyc, so a group may be only a fragment of its pathway.

1. 5-methyltetrahydrofolate:NADP+ oxidoreductase, EC 1.5.1.20
   NADP + 5-Methyltetrahydrofolate <=> NADPH + H+ + 5-10-Methylenetetrahydrofolate  (cytosol)
   Genes: 47715__SBML_DOTXSBML_DOT__peg_._352

2. 5,10-methylenetetrahydrofolate:NADP+ oxidoreductase, EC 1.5.1.5
   NADP + 5-10-Methylenetetrahydrofolate <=> NADPH + 5-10-Methenyltetrahydrofolate  (cytosol)
   Genes: 47715__SBML_DOTXSBML_DOT__peg_._88 and 47715__SBML_DOTXSBML_DOT__peg_._88

3. 5,10-Methenyltetrahydrofolate 5-hydrolase(decyclizing), EC 3.5.4.9
   H2O + 5-10-Methenyltetrahydrofolate <=> H+ + 10-Formyltetrahydrofolate  (cytosol)
   Genes: 47715__SBML_DOTXSBML_DOT__peg_._1438 or (47715__SBML_DOTXSBML_DOT__peg_._88 and 47715__SBML_DOTXSBML_DOT__peg_._88)

4. Formate:tetrahydrofolate ligase (ADP-forming), EC 6.3.4.3
   ATP + Formate + Tetrahydrofolate <=> ADP + Phosphate + 10-Formyltetrahydrofolate  (cytosol)
   Genes: 47715__SBML_DOTXSBML_DOT__peg_._1438

5. rxn03005, EC 2.1.2.2
   2 H+ + Tetrahydrofolate + N-Formyl-GAR <=> H2O + 5-10-Methenyltetrahydrofolate + GAR  (cytosol)
   Genes: 47715__SBML_DOTXSBML_DOT__peg_._210

6. S-Aminomethyldihydrolipoylprotein:(6S)-tetrahydrofolate aminomethyltransferase (ammonia-forming), EC 2.1.2.10
   H2O + 5-10-Methenyltetrahydrofolate <=> H+ + 5-Formyltetrahydrofolate  (cytosol)
   Genes: 47715__SBML_DOTXSBML_DOT__peg_._210

7. 5-Formyltetrahydrofolate:L-glutamate N-formiminotransferase, EC 2.1.2.5
   L-Glutamate + 5-Formyltetrahydrofolate <=> H+ + Tetrahydrofolate + N-Formyl-L-glutamate  (cytosol)
   Genes: 47715__SBML_DOTXSBML_DOT__peg_._75

8. 5,6,7,8-Tetrahydrofolate:NADP+ oxidoreductase, EC 1.5.1.3
   NADP + Tetrahydrofolate <=> NADPH + H+ + Dihydrofolate  (cytosol)
   Genes: 47715__SBML_DOTXSBML_DOT__peg_._1117

9. Dihydrofolate:NADP+ oxidoreductase, EC 1.5.1.3
   NADP + Dihydrofolate <=> NADPH + H+ + Folate  (cytosol)
   Genes: 47715__SBML_DOTXSBML_DOT__peg_._1117

10. 5-Formyltetrahydrofolate cyclo-ligase (ADP-forming), EC 6.3.3.2
   ATP + 5-Formyltetrahydrofolate => ADP + Phosphate + 5-10-Methenyltetrahydrofolate  (cytosol)
   Genes: 47715__SBML_DOTXSBML_DOT__peg_._2089

11. 5-methyltetrahydrofolate:NAD+ oxidoreductase, EC 1.5.1.20
   NAD + 5-Methyltetrahydrofolate <=> NADH + H+ + 5-10-Methylenetetrahydrofolate  (cytosol)
   Genes: 47715__SBML_DOTXSBML_DOT__peg_._352

Genes: 47715__SBML_DOTXSBML_DOT__peg_._352, 47715__SBML_DOTXSBML_DOT__peg_._88, 47715__SBML_DOTXSBML_DOT__peg_._75, 47715__SBML_DOTXSBML_DOT__peg_._1438, 47715__SBML_DOTXSBML_DOT__peg_._2089, 47715__SBML_DOTXSBML_DOT__peg_._210, 47715__SBML_DOTXSBML_DOT__peg_._1117

Subsystem: One carbon pool by folate